SLIME reaction in Saccharomyces cerevisiae S288C (part 2 of 2)
Subsystem of The Consensus Genome-Scale Metabolic Model of Yeast (hongzhonglu/digital_cell_course), a genome-scale metabolic model of Saccharomyces cerevisiae S288C. It holds 188 reactions.

reaction | equation | compartment | EC | gene rule | PMID
triglyceride (1-16:1, 2-16:1, 3-18:1) [endoplasmic reticulum membrane] SLIME rxn | triglyceride (1-16:1, 2-16:1, 3-18:1) [endoplasmic reticulum membrane] => 0.829342 triglyceride backbone [endoplasmic reticulum membrane] + 0.508826 C16:1 chain [cytoplasm] + 0.282467 C18:1 chain [cytoplasm] | several | - | - | -
triglyceride (1-16:1, 2-18:1, 3-18:1) [endoplasmic reticulum membrane] SLIME rxn | triglyceride (1-16:1, 2-18:1, 3-18:1) [endoplasmic reticulum membrane] => 0.857395 triglyceride backbone [endoplasmic reticulum membrane] + 0.254413 C16:1 chain [cytoplasm] + 0.564934 C18:1 chain [cytoplasm] | several | - | - | -
triglyceride (1-18:0, 2-16:1, 3-18:1) [endoplasmic reticulum membrane] SLIME rxn | triglyceride (1-18:0, 2-16:1, 3-18:1) [endoplasmic reticulum membrane] => 0.859411 triglyceride backbone [endoplasmic reticulum membrane] + 0.254413 C16:1 chain [cytoplasm] + 0.284483 C18:0 chain [cytoplasm] + 0.282467 C18:1 chain [cytoplasm] | several | - | - | -
triglyceride (1-18:0, 2-18:1, 3-18:1) [endoplasmic reticulum membrane] SLIME rxn | triglyceride (1-18:0, 2-18:1, 3-18:1) [endoplasmic reticulum membrane] => 0.887465 triglyceride backbone [endoplasmic reticulum membrane] + 0.284483 C18:0 chain [cytoplasm] + 0.564934 C18:1 chain [cytoplasm] | several | - | - | -
triglyceride (1-18:1, 2-16:1, 3-18:1) [endoplasmic reticulum membrane] SLIME rxn | triglyceride (1-18:1, 2-16:1, 3-18:1) [endoplasmic reticulum membrane] => 0.857395 triglyceride backbone [endoplasmic reticulum membrane] + 0.254413 C16:1 chain [cytoplasm] + 0.564934 C18:1 chain [cytoplasm] | several | - | - | -
triglyceride (1-18:1, 2-18:1, 3-18:1) [endoplasmic reticulum membrane] SLIME rxn | triglyceride (1-18:1, 2-18:1, 3-18:1) [endoplasmic reticulum membrane] => 0.885449 triglyceride backbone [endoplasmic reticulum membrane] + 0.8474 C18:1 chain [cytoplasm] | several | - | - | -
ceramide-1 (C24) [Golgi] SLIME rxn | ceramide-1 (C24) [Golgi] => 0.652142 ceramide backbone [Golgi] + 0.284483 C18:0 chain [cytoplasm] + 0.368644 C24:0 chain [cytoplasm] | several | - | - | -
ceramide-1 (C26) [Golgi] SLIME rxn | ceramide-1 (C26) [Golgi] => 0.680196 ceramide backbone [Golgi] + 0.284483 C18:0 chain [cytoplasm] + 0.396698 C26:0 chain [cytoplasm] | several | - | - | -
ceramide-2 (C24) [Golgi] SLIME rxn | ceramide-2 (C24) [Golgi] => 0.668141 ceramide backbone [Golgi] + 0.284483 C18:0 chain [cytoplasm] + 0.368644 C24:0 chain [cytoplasm] | several | - | - | -
ceramide-2 (C26) [Golgi] SLIME rxn | ceramide-2 (C26) [Golgi] => 0.696195 ceramide backbone [Golgi] + 0.284483 C18:0 chain [cytoplasm] + 0.396698 C26:0 chain [cytoplasm] | several | - | - | -
ceramide-2' (C24) [Golgi] SLIME rxn | ceramide-2' (C24) [Golgi] => 0.668141 ceramide backbone [Golgi] + 0.284483 C18:0 chain [cytoplasm] + 0.368644 C24:0 chain [cytoplasm] | several | - | - | -
ceramide-2' (C26) [Golgi] SLIME rxn | ceramide-2' (C26) [Golgi] => 0.696195 ceramide backbone [Golgi] + 0.284483 C18:0 chain [cytoplasm] + 0.396698 C26:0 chain [cytoplasm] | several | - | - | -
ceramide-3 (C24) [Golgi] SLIME rxn | ceramide-3 (C24) [Golgi] => 0.684141 ceramide backbone [Golgi] + 0.284483 C18:0 chain [cytoplasm] + 0.368644 C24:0 chain [cytoplasm] | several | - | - | -
ceramide-3 (C26) [Golgi] SLIME rxn | ceramide-3 (C26) [Golgi] => 0.712194 ceramide backbone [Golgi] + 0.284483 C18:0 chain [cytoplasm] + 0.396698 C26:0 chain [cytoplasm] | several | - | - | -
ceramide-4 (C24) [Golgi] SLIME rxn | ceramide-4 (C24) [Golgi] => 0.70014 ceramide backbone [Golgi] + 0.284483 C18:0 chain [cytoplasm] + 0.368644 C24:0 chain [cytoplasm] | several | - | - | -
ceramide-4 (C26) [Golgi] SLIME rxn | ceramide-4 (C26) [Golgi] => 0.728194 ceramide backbone [Golgi] + 0.284483 C18:0 chain [cytoplasm] + 0.396698 C26:0 chain [cytoplasm] | several | - | - | -
phytosphingosine [endoplasmic reticulum] SLIME rxn | phytosphingosine [endoplasmic reticulum] => 0.317513 long-chain base backbone [endoplasmic reticulum] + 0.284483 C18:0 chain [cytoplasm] | several | - | - | -
phytosphingosine 1-phosphate [endoplasmic reticulum] SLIME rxn | phytosphingosine 1-phosphate [endoplasmic reticulum] => 0.397493 long-chain base phosphate backbone [endoplasmic reticulum] + 0.284483 C18:0 chain [cytoplasm] | several | - | - | -
sphinganine [endoplasmic reticulum] SLIME rxn | sphinganine [endoplasmic reticulum] => 0.302521 long-chain base backbone [endoplasmic reticulum] + 0.284483 C18:0 chain [cytoplasm] | several | - | - | -
sphinganine 1-phosphate [endoplasmic reticulum] SLIME rxn | sphinganine 1-phosphate [endoplasmic reticulum] => 0.380485 long-chain base phosphate backbone [endoplasmic reticulum] + 0.284483 C18:0 chain [cytoplasm] | several | - | - | -
phosphatidate (1-16:0, 2-16:1) [endoplasmic reticulum membrane] SLIME rxn | phosphatidate (1-16:0, 2-16:1) [endoplasmic reticulum membrane] => 0.64487 phosphatidate backbone [endoplasmic reticulum membrane] + 0.256429 C16:0 chain [cytoplasm] + 0.254413 C16:1 chain [cytoplasm] | several | - | - | -
phosphatidate (1-16:0, 2-18:1) [endoplasmic reticulum membrane] SLIME rxn | phosphatidate (1-16:0, 2-18:1) [endoplasmic reticulum membrane] => 0.67494 phosphatidate backbone [endoplasmic reticulum membrane] + 0.256429 C16:0 chain [cytoplasm] + 0.282467 C18:1 chain [cytoplasm] | several | - | - | -
phosphatidate (1-16:1, 2-16:1) [endoplasmic reticulum membrane] SLIME rxn | phosphatidate (1-16:1, 2-16:1) [endoplasmic reticulum membrane] => 0.64487 phosphatidate backbone [endoplasmic reticulum membrane] + 0.508826 C16:1 chain [cytoplasm] | several | - | - | -
phosphatidate (1-16:1, 2-18:1) [endoplasmic reticulum membrane] SLIME rxn | phosphatidate (1-16:1, 2-18:1) [endoplasmic reticulum membrane] => 0.672924 phosphatidate backbone [endoplasmic reticulum membrane] + 0.254413 C16:1 chain [cytoplasm] + 0.282467 C18:1 chain [cytoplasm] | several | - | - | -
phosphatidate (1-18:0, 2-16:1) [endoplasmic reticulum membrane] SLIME rxn | phosphatidate (1-18:0, 2-16:1) [endoplasmic reticulum membrane] => 0.67494 phosphatidate backbone [endoplasmic reticulum membrane] + 0.254413 C16:1 chain [cytoplasm] + 0.284483 C18:0 chain [cytoplasm] | several | - | - | -
phosphatidate (1-18:0, 2-18:1) [endoplasmic reticulum membrane] SLIME rxn | phosphatidate (1-18:0, 2-18:1) [endoplasmic reticulum membrane] => 0.702993 phosphatidate backbone [endoplasmic reticulum membrane] + 0.284483 C18:0 chain [cytoplasm] + 0.282467 C18:1 chain [cytoplasm] | several | - | - | -
phosphatidate (1-18:1, 2-16:1) [endoplasmic reticulum membrane] SLIME rxn | phosphatidate (1-18:1, 2-16:1) [endoplasmic reticulum membrane] => 0.672924 phosphatidate backbone [endoplasmic reticulum membrane] + 0.254413 C16:1 chain [cytoplasm] + 0.282467 C18:1 chain [cytoplasm] | several | - | - | -
phosphatidate (1-18:1, 2-18:1) [endoplasmic reticulum membrane] SLIME rxn | phosphatidate (1-18:1, 2-18:1) [endoplasmic reticulum membrane] => 0.700978 phosphatidate backbone [endoplasmic reticulum membrane] + 0.564934 C18:1 chain [cytoplasm] | several | - | - | -
diglyceride (1-16:0, 2-16:1) [endoplasmic reticulum membrane] SLIME rxn | diglyceride (1-16:0, 2-16:1) [endoplasmic reticulum membrane] => 0.568922 diglyceride backbone [endoplasmic reticulum membrane] + 0.256429 C16:0 chain [cytoplasm] + 0.254413 C16:1 chain [cytoplasm] | several | - | - | -
diglyceride (1-16:0, 2-18:1) [endoplasmic reticulum membrane] SLIME rxn | diglyceride (1-16:0, 2-18:1) [endoplasmic reticulum membrane] => 0.59496 diglyceride backbone [endoplasmic reticulum membrane] + 0.256429 C16:0 chain [cytoplasm] + 0.282467 C18:1 chain [cytoplasm] | several | - | - | -
diglyceride (1-16:1, 2-16:1) [endoplasmic reticulum membrane] SLIME rxn | diglyceride (1-16:1, 2-16:1) [endoplasmic reticulum membrane] => 0.56489 diglyceride backbone [endoplasmic reticulum membrane] + 0.508826 C16:1 chain [cytoplasm] | several | - | - | -
diglyceride (1-16:1, 2-18:1) [endoplasmic reticulum membrane] SLIME rxn | diglyceride (1-16:1, 2-18:1) [endoplasmic reticulum membrane] => 0.592944 diglyceride backbone [endoplasmic reticulum membrane] + 0.254413 C16:1 chain [cytoplasm] + 0.282467 C18:1 chain [cytoplasm] | several | - | - | -
diglyceride (1-18:0, 2-16:1) [endoplasmic reticulum membrane] SLIME rxn | diglyceride (1-18:0, 2-16:1) [endoplasmic reticulum membrane] => 0.59496 diglyceride backbone [endoplasmic reticulum membrane] + 0.254413 C16:1 chain [cytoplasm] + 0.284483 C18:0 chain [cytoplasm] | several | - | - | -
diglyceride (1-18:0, 2-18:1) [endoplasmic reticulum membrane] SLIME rxn | diglyceride (1-18:0, 2-18:1) [endoplasmic reticulum membrane] => 0.623014 diglyceride backbone [endoplasmic reticulum membrane] + 0.284483 C18:0 chain [cytoplasm] + 0.282467 C18:1 chain [cytoplasm] | several | - | - | -
diglyceride (1-18:1, 2-16:1) [endoplasmic reticulum membrane] SLIME rxn | diglyceride (1-18:1, 2-16:1) [endoplasmic reticulum membrane] => 0.592944 diglyceride backbone [endoplasmic reticulum membrane] + 0.254413 C16:1 chain [cytoplasm] + 0.282467 C18:1 chain [cytoplasm] | several | - | - | -
diglyceride (1-18:1, 2-18:1) [endoplasmic reticulum membrane] SLIME rxn | diglyceride (1-18:1, 2-18:1) [endoplasmic reticulum membrane] => 0.620998 diglyceride backbone [endoplasmic reticulum membrane] + 0.564934 C18:1 chain [cytoplasm] | several | - | - | -
sn-2-acyl-1-lysophosphatidylinositol (16:1) [endoplasmic reticulum membrane] SLIME rxn | sn-2-acyl-1-lysophosphatidylinositol (16:1) [endoplasmic reticulum membrane] => 0.564567 sn-2-acyl-1-lysophosphatidylinositol backbone [endoplasmic reticulum membrane] + 0.254413 C16:1 chain [cytoplasm] | several | - | - | -
sn-2-acyl-1-lysophosphatidylinositol (18:1) [endoplasmic reticulum membrane] SLIME rxn | sn-2-acyl-1-lysophosphatidylinositol (18:1) [endoplasmic reticulum membrane] => 0.592621 sn-2-acyl-1-lysophosphatidylinositol backbone [endoplasmic reticulum membrane] + 0.282467 C18:1 chain [cytoplasm] | several | - | - | -
phosphatidylglycerol (1-16:0, 2-16:1) [mitochondrial membrane] SLIME rxn | phosphatidylglycerol (1-16:0, 2-16:1) [mitochondrial membrane] => 0.720965 phosphatidylglycerol backbone [mitochondrial membrane] + 0.256429 C16:0 chain [cytoplasm] + 0.254413 C16:1 chain [cytoplasm] | several | - | - | -
phosphatidylglycerol (1-16:1, 2-16:1) [mitochondrial membrane] SLIME rxn | phosphatidylglycerol (1-16:1, 2-16:1) [mitochondrial membrane] => 0.71895 phosphatidylglycerol backbone [mitochondrial membrane] + 0.508826 C16:1 chain [cytoplasm] | several | - | - | -
phosphatidylglycerol (1-18:0, 2-16:1) [mitochondrial membrane] SLIME rxn | phosphatidylglycerol (1-18:0, 2-16:1) [mitochondrial membrane] => 0.749019 phosphatidylglycerol backbone [mitochondrial membrane] + 0.254413 C16:1 chain [cytoplasm] + 0.284483 C18:0 chain [cytoplasm] | several | - | - | -
phosphatidylglycerol (1-18:1, 2-16:1) [mitochondrial membrane] SLIME rxn | phosphatidylglycerol (1-18:1, 2-16:1) [mitochondrial membrane] => 0.747003 phosphatidylglycerol backbone [mitochondrial membrane] + 0.254413 C16:1 chain [cytoplasm] + 0.282467 C18:1 chain [cytoplasm] | several | - | - | -
phosphatidylglycerol (1-16:0, 2-18:1) [mitochondrial membrane] SLIME rxn | phosphatidylglycerol (1-16:0, 2-18:1) [mitochondrial membrane] => 0.749019 phosphatidylglycerol backbone [mitochondrial membrane] + 0.256429 C16:0 chain [cytoplasm] + 0.282467 C18:1 chain [cytoplasm] | several | - | - | -
phosphatidylglycerol (1-16:1, 2-18:1) [mitochondrial membrane] SLIME rxn | phosphatidylglycerol (1-16:1, 2-18:1) [mitochondrial membrane] => 0.747003 phosphatidylglycerol backbone [mitochondrial membrane] + 0.254413 C16:1 chain [cytoplasm] + 0.282467 C18:1 chain [cytoplasm] | several | - | - | -
cardiolipin (1-16:0, 2-16:1, 3-16:0, 4-16:1) [mitochondrial membrane] SLIME rxn | cardiolipin (1-16:0, 2-16:1, 3-16:0, 4-16:1) [mitochondrial membrane] => 1.35185 cardiolipin backbone [mitochondrial membrane] + 0.512858 C16:0 chain [cytoplasm] + 0.508826 C16:1 chain [cytoplasm] | several | - | - | -
cardiolipin (1-16:0, 2-16:1, 3-16:1, 4-16:1) [mitochondrial membrane] SLIME rxn | cardiolipin (1-16:0, 2-16:1, 3-16:1, 4-16:1) [mitochondrial membrane] => 1.34782 cardiolipin backbone [mitochondrial membrane] + 0.256429 C16:0 chain [cytoplasm] + 0.763239 C16:1 chain [cytoplasm] | several | - | - | -
cardiolipin (1-16:0, 2-16:1, 3-18:0, 4-16:1) [mitochondrial membrane] SLIME rxn | cardiolipin (1-16:0, 2-16:1, 3-18:0, 4-16:1) [mitochondrial membrane] => 1.37991 cardiolipin backbone [mitochondrial membrane] + 0.256429 C16:0 chain [cytoplasm] + 0.508826 C16:1 chain [cytoplasm] + 0.284483 C18:0 chain [cytoplasm] | several | - | - | -
cardiolipin (1-16:0, 2-16:1, 3-18:1, 4-16:1) [mitochondrial membrane] SLIME rxn | cardiolipin (1-16:0, 2-16:1, 3-18:1, 4-16:1) [mitochondrial membrane] => 1.37587 cardiolipin backbone [mitochondrial membrane] + 0.256429 C16:0 chain [cytoplasm] + 0.508826 C16:1 chain [cytoplasm] + 0.282467 C18:1 chain [cytoplasm] | several | - | - | -
cardiolipin (1-16:0, 2-16:1, 3-16:0, 4-18:1) [mitochondrial membrane] SLIME rxn | cardiolipin (1-16:0, 2-16:1, 3-16:0, 4-18:1) [mitochondrial membrane] => 1.37991 cardiolipin backbone [mitochondrial membrane] + 0.512858 C16:0 chain [cytoplasm] + 0.254413 C16:1 chain [cytoplasm] + 0.282467 C18:1 chain [cytoplasm] | several | - | - | -
cardiolipin (1-16:0, 2-16:1, 3-16:1, 4-18:1) [mitochondrial membrane] SLIME rxn | cardiolipin (1-16:0, 2-16:1, 3-16:1, 4-18:1) [mitochondrial membrane] => 1.37587 cardiolipin backbone [mitochondrial membrane] + 0.256429 C16:0 chain [cytoplasm] + 0.508826 C16:1 chain [cytoplasm] + 0.282467 C18:1 chain [cytoplasm] | several | - | - | -
cardiolipin (1-16:1, 2-16:1, 3-16:0, 4-16:1) [mitochondrial membrane] SLIME rxn | cardiolipin (1-16:1, 2-16:1, 3-16:0, 4-16:1) [mitochondrial membrane] => 1.34984 cardiolipin backbone [mitochondrial membrane] + 0.256429 C16:0 chain [cytoplasm] + 0.763239 C16:1 chain [cytoplasm] | several | - | - | -
cardiolipin (1-16:1, 2-16:1, 3-16:1, 4-16:1) [mitochondrial membrane] SLIME rxn | cardiolipin (1-16:1, 2-16:1, 3-16:1, 4-16:1) [mitochondrial membrane] => 1.3458 cardiolipin backbone [mitochondrial membrane] + 1.01765 C16:1 chain [cytoplasm] | several | - | - | -
cardiolipin (1-16:1, 2-16:1, 3-18:0, 4-16:1) [mitochondrial membrane] SLIME rxn | cardiolipin (1-16:1, 2-16:1, 3-18:0, 4-16:1) [mitochondrial membrane] => 1.37789 cardiolipin backbone [mitochondrial membrane] + 0.763239 C16:1 chain [cytoplasm] + 0.284483 C18:0 chain [cytoplasm] | several | - | - | -
cardiolipin (1-16:1, 2-16:1, 3-18:1, 4-16:1) [mitochondrial membrane] SLIME rxn | cardiolipin (1-16:1, 2-16:1, 3-18:1, 4-16:1) [mitochondrial membrane] => 1.37386 cardiolipin backbone [mitochondrial membrane] + 0.763239 C16:1 chain [cytoplasm] + 0.282467 C18:1 chain [cytoplasm] | several | - | - | -
cardiolipin (1-16:1, 2-16:1, 3-16:0, 4-18:1) [mitochondrial membrane] SLIME rxn | cardiolipin (1-16:1, 2-16:1, 3-16:0, 4-18:1) [mitochondrial membrane] => 1.37789 cardiolipin backbone [mitochondrial membrane] + 0.256429 C16:0 chain [cytoplasm] + 0.508826 C16:1 chain [cytoplasm] + 0.282467 C18:1 chain [cytoplasm] | several | - | - | -
cardiolipin (1-16:1, 2-16:1, 3-16:1, 4-18:1) [mitochondrial membrane] SLIME rxn | cardiolipin (1-16:1, 2-16:1, 3-16:1, 4-18:1) [mitochondrial membrane] => 1.37386 cardiolipin backbone [mitochondrial membrane] + 0.763239 C16:1 chain [cytoplasm] + 0.282467 C18:1 chain [cytoplasm] | several | - | - | -
cardiolipin (1-18:0, 2-16:1, 3-16:0, 4-16:1) [mitochondrial membrane] SLIME rxn | cardiolipin (1-18:0, 2-16:1, 3-16:0, 4-16:1) [mitochondrial membrane] => 1.37991 cardiolipin backbone [mitochondrial membrane] + 0.256429 C16:0 chain [cytoplasm] + 0.508826 C16:1 chain [cytoplasm] + 0.284483 C18:0 chain [cytoplasm] | several | - | - | -
cardiolipin (1-18:0, 2-16:1, 3-16:1, 4-16:1) [mitochondrial membrane] SLIME rxn | cardiolipin (1-18:0, 2-16:1, 3-16:1, 4-16:1) [mitochondrial membrane] => 1.37587 cardiolipin backbone [mitochondrial membrane] + 0.763239 C16:1 chain [cytoplasm] + 0.284483 C18:0 chain [cytoplasm] | several | - | - | -
cardiolipin (1-18:0, 2-16:1, 3-18:0, 4-16:1) [mitochondrial membrane] SLIME rxn | cardiolipin (1-18:0, 2-16:1, 3-18:0, 4-16:1) [mitochondrial membrane] => 1.40796 cardiolipin backbone [mitochondrial membrane] + 0.508826 C16:1 chain [cytoplasm] + 0.568965 C18:0 chain [cytoplasm] | several | - | - | -
cardiolipin (1-18:0, 2-16:1, 3-18:1, 4-16:1) [mitochondrial membrane] SLIME rxn | cardiolipin (1-18:0, 2-16:1, 3-18:1, 4-16:1) [mitochondrial membrane] => 1.40393 cardiolipin backbone [mitochondrial membrane] + 0.508826 C16:1 chain [cytoplasm] + 0.284483 C18:0 chain [cytoplasm] + 0.282467 C18:1 chain [cytoplasm] | several | - | - | -
cardiolipin (1-18:0, 2-16:1, 3-16:0, 4-18:1) [mitochondrial membrane] SLIME rxn | cardiolipin (1-18:0, 2-16:1, 3-16:0, 4-18:1) [mitochondrial membrane] => 1.40796 cardiolipin backbone [mitochondrial membrane] + 0.256429 C16:0 chain [cytoplasm] + 0.254413 C16:1 chain [cytoplasm] + 0.284483 C18:0 chain [cytoplasm] + 0.282467 C18:1 chain [cytoplasm] | several | - | - | -
cardiolipin (1-18:0, 2-16:1, 3-16:1, 4-18:1) [mitochondrial membrane] SLIME rxn | cardiolipin (1-18:0, 2-16:1, 3-16:1, 4-18:1) [mitochondrial membrane] => 1.40393 cardiolipin backbone [mitochondrial membrane] + 0.508826 C16:1 chain [cytoplasm] + 0.284483 C18:0 chain [cytoplasm] + 0.282467 C18:1 chain [cytoplasm] | several | - | - | -
cardiolipin (1-18:1, 2-16:1, 3-16:0, 4-16:1) [mitochondrial membrane] SLIME rxn | cardiolipin (1-18:1, 2-16:1, 3-16:0, 4-16:1) [mitochondrial membrane] => 1.37789 cardiolipin backbone [mitochondrial membrane] + 0.256429 C16:0 chain [cytoplasm] + 0.508826 C16:1 chain [cytoplasm] + 0.282467 C18:1 chain [cytoplasm] | several | - | - | -
cardiolipin (1-18:1, 2-16:1, 3-16:1, 4-16:1) [mitochondrial membrane] SLIME rxn | cardiolipin (1-18:1, 2-16:1, 3-16:1, 4-16:1) [mitochondrial membrane] => 1.37386 cardiolipin backbone [mitochondrial membrane] + 0.763239 C16:1 chain [cytoplasm] + 0.282467 C18:1 chain [cytoplasm] | several | - | - | -
cardiolipin (1-18:1, 2-16:1, 3-18:0, 4-16:1) [mitochondrial membrane] SLIME rxn | cardiolipin (1-18:1, 2-16:1, 3-18:0, 4-16:1) [mitochondrial membrane] => 1.40594 cardiolipin backbone [mitochondrial membrane] + 0.508826 C16:1 chain [cytoplasm] + 0.284483 C18:0 chain [cytoplasm] + 0.282467 C18:1 chain [cytoplasm] | several | - | - | -
cardiolipin (1-18:1, 2-16:1, 3-18:1, 4-16:1) [mitochondrial membrane] SLIME rxn | cardiolipin (1-18:1, 2-16:1, 3-18:1, 4-16:1) [mitochondrial membrane] => 1.40191 cardiolipin backbone [mitochondrial membrane] + 0.508826 C16:1 chain [cytoplasm] + 0.564934 C18:1 chain [cytoplasm] | several | - | - | -
cardiolipin (1-18:1, 2-16:1, 3-16:0, 4-18:1) [mitochondrial membrane] SLIME rxn | cardiolipin (1-18:1, 2-16:1, 3-16:0, 4-18:1) [mitochondrial membrane] => 1.40594 cardiolipin backbone [mitochondrial membrane] + 0.256429 C16:0 chain [cytoplasm] + 0.254413 C16:1 chain [cytoplasm] + 0.564934 C18:1 chain [cytoplasm] | several | - | - | -
cardiolipin (1-18:1, 2-16:1, 3-16:1, 4-18:1) [mitochondrial membrane] SLIME rxn | cardiolipin (1-18:1, 2-16:1, 3-16:1, 4-18:1) [mitochondrial membrane] => 1.40191 cardiolipin backbone [mitochondrial membrane] + 0.508826 C16:1 chain [cytoplasm] + 0.564934 C18:1 chain [cytoplasm] | several | - | - | -
cardiolipin (1-16:0, 2-18:1, 3-16:0, 4-16:1) [mitochondrial membrane] SLIME rxn | cardiolipin (1-16:0, 2-18:1, 3-16:0, 4-16:1) [mitochondrial membrane] => 1.37991 cardiolipin backbone [mitochondrial membrane] + 0.512858 C16:0 chain [cytoplasm] + 0.254413 C16:1 chain [cytoplasm] + 0.282467 C18:1 chain [cytoplasm] | several | - | - | -
cardiolipin (1-16:0, 2-18:1, 3-16:1, 4-16:1) [mitochondrial membrane] SLIME rxn | cardiolipin (1-16:0, 2-18:1, 3-16:1, 4-16:1) [mitochondrial membrane] => 1.37587 cardiolipin backbone [mitochondrial membrane] + 0.256429 C16:0 chain [cytoplasm] + 0.508826 C16:1 chain [cytoplasm] + 0.282467 C18:1 chain [cytoplasm] | several | - | - | -
cardiolipin (1-16:0, 2-18:1, 3-18:0, 4-16:1) [mitochondrial membrane] SLIME rxn | cardiolipin (1-16:0, 2-18:1, 3-18:0, 4-16:1) [mitochondrial membrane] => 1.40796 cardiolipin backbone [mitochondrial membrane] + 0.256429 C16:0 chain [cytoplasm] + 0.254413 C16:1 chain [cytoplasm] + 0.284483 C18:0 chain [cytoplasm] + 0.282467 C18:1 chain [cytoplasm] | several | - | - | -
cardiolipin (1-16:0, 2-18:1, 3-18:1, 4-16:1) [mitochondrial membrane] SLIME rxn | cardiolipin (1-16:0, 2-18:1, 3-18:1, 4-16:1) [mitochondrial membrane] => 1.40393 cardiolipin backbone [mitochondrial membrane] + 0.256429 C16:0 chain [cytoplasm] + 0.254413 C16:1 chain [cytoplasm] + 0.564934 C18:1 chain [cytoplasm] | several | - | - | -
cardiolipin (1-16:0, 2-18:1, 3-16:0, 4-18:1) [mitochondrial membrane] SLIME rxn | cardiolipin (1-16:0, 2-18:1, 3-16:0, 4-18:1) [mitochondrial membrane] => 1.40796 cardiolipin backbone [mitochondrial membrane] + 0.512858 C16:0 chain [cytoplasm] + 0.564934 C18:1 chain [cytoplasm] | several | - | - | -
cardiolipin (1-16:0, 2-18:1, 3-16:1, 4-18:1) [mitochondrial membrane] SLIME rxn | cardiolipin (1-16:0, 2-18:1, 3-16:1, 4-18:1) [mitochondrial membrane] => 1.40393 cardiolipin backbone [mitochondrial membrane] + 0.256429 C16:0 chain [cytoplasm] + 0.254413 C16:1 chain [cytoplasm] + 0.564934 C18:1 chain [cytoplasm] | several | - | - | -
cardiolipin (1-16:1, 2-18:1, 3-16:0, 4-16:1) [mitochondrial membrane] SLIME rxn | cardiolipin (1-16:1, 2-18:1, 3-16:0, 4-16:1) [mitochondrial membrane] => 1.37789 cardiolipin backbone [mitochondrial membrane] + 0.256429 C16:0 chain [cytoplasm] + 0.508826 C16:1 chain [cytoplasm] + 0.282467 C18:1 chain [cytoplasm] | several | - | - | -
cardiolipin (1-16:1, 2-18:1, 3-16:1, 4-16:1) [mitochondrial membrane] SLIME rxn | cardiolipin (1-16:1, 2-18:1, 3-16:1, 4-16:1) [mitochondrial membrane] => 1.37386 cardiolipin backbone [mitochondrial membrane] + 0.763239 C16:1 chain [cytoplasm] + 0.282467 C18:1 chain [cytoplasm] | several | - | - | -
cardiolipin (1-16:1, 2-18:1, 3-18:0, 4-16:1) [mitochondrial membrane] SLIME rxn | cardiolipin (1-16:1, 2-18:1, 3-18:0, 4-16:1) [mitochondrial membrane] => 1.40594 cardiolipin backbone [mitochondrial membrane] + 0.508826 C16:1 chain [cytoplasm] + 0.284483 C18:0 chain [cytoplasm] + 0.282467 C18:1 chain [cytoplasm] | several | - | - | -
cardiolipin (1-16:1, 2-18:1, 3-18:1, 4-16:1) [mitochondrial membrane] SLIME rxn | cardiolipin (1-16:1, 2-18:1, 3-18:1, 4-16:1) [mitochondrial membrane] => 1.40191 cardiolipin backbone [mitochondrial membrane] + 0.508826 C16:1 chain [cytoplasm] + 0.564934 C18:1 chain [cytoplasm] | several | - | - | -
cardiolipin (1-16:1, 2-18:1, 3-16:0, 4-18:1) [mitochondrial membrane] SLIME rxn | cardiolipin (1-16:1, 2-18:1, 3-16:0, 4-18:1) [mitochondrial membrane] => 1.40594 cardiolipin backbone [mitochondrial membrane] + 0.256429 C16:0 chain [cytoplasm] + 0.254413 C16:1 chain [cytoplasm] + 0.564934 C18:1 chain [cytoplasm] | several | - | - | -
cardiolipin (1-16:1, 2-18:1, 3-16:1, 4-18:1) [mitochondrial membrane] SLIME rxn | cardiolipin (1-16:1, 2-18:1, 3-16:1, 4-18:1) [mitochondrial membrane] => 1.40191 cardiolipin backbone [mitochondrial membrane] + 0.508826 C16:1 chain [cytoplasm] + 0.564934 C18:1 chain [cytoplasm] | several | - | - | -
cardiolipin (1-18:1, 2-18:1, 3-16:0, 4-16:1) [mitochondrial membrane] SLIME rxn | cardiolipin (1-18:1, 2-18:1, 3-16:0, 4-16:1) [mitochondrial membrane] => 1.40594 cardiolipin backbone [mitochondrial membrane] + 0.256429 C16:0 chain [cytoplasm] + 0.254413 C16:1 chain [cytoplasm] + 0.564934 C18:1 chain [cytoplasm] | several | - | - | -
cardiolipin (1-18:1, 2-18:1, 3-16:1, 4-16:1) [mitochondrial membrane] SLIME rxn | cardiolipin (1-18:1, 2-18:1, 3-16:1, 4-16:1) [mitochondrial membrane] => 1.40191 cardiolipin backbone [mitochondrial membrane] + 0.508826 C16:1 chain [cytoplasm] + 0.564934 C18:1 chain [cytoplasm] | several | - | - | -
cardiolipin (1-18:1, 2-18:1, 3-18:0, 4-16:1) [mitochondrial membrane] SLIME rxn | cardiolipin (1-18:1, 2-18:1, 3-18:0, 4-16:1) [mitochondrial membrane] => 1.434 cardiolipin backbone [mitochondrial membrane] + 0.254413 C16:1 chain [cytoplasm] + 0.284483 C18:0 chain [cytoplasm] + 0.564934 C18:1 chain [cytoplasm] | several | - | - | -
cardiolipin (1-18:1, 2-18:1, 3-18:1, 4-16:1) [mitochondrial membrane] SLIME rxn | cardiolipin (1-18:1, 2-18:1, 3-18:1, 4-16:1) [mitochondrial membrane] => 1.42997 cardiolipin backbone [mitochondrial membrane] + 0.254413 C16:1 chain [cytoplasm] + 0.8474 C18:1 chain [cytoplasm] | several | - | - | -
cardiolipin (1-18:1, 2-18:1, 3-16:0, 4-18:1) [mitochondrial membrane] SLIME rxn | cardiolipin (1-18:1, 2-18:1, 3-16:0, 4-18:1) [mitochondrial membrane] => 1.434 cardiolipin backbone [mitochondrial membrane] + 0.256429 C16:0 chain [cytoplasm] + 0.8474 C18:1 chain [cytoplasm] | several | - | - | -
cardiolipin (1-18:1, 2-18:1, 3-16:1, 4-18:1) [mitochondrial membrane] SLIME rxn | cardiolipin (1-18:1, 2-18:1, 3-16:1, 4-18:1) [mitochondrial membrane] => 1.42997 cardiolipin backbone [mitochondrial membrane] + 0.254413 C16:1 chain [cytoplasm] + 0.8474 C18:1 chain [cytoplasm] | several | - | - | -
cardiolipin (1-16:0, 2-16:1, 3-18:1, 4-18:1) [mitochondrial membrane] SLIME rxn | cardiolipin (1-16:0, 2-16:1, 3-18:1, 4-18:1) [mitochondrial membrane] => 1.40393 cardiolipin backbone [mitochondrial membrane] + 0.256429 C16:0 chain [cytoplasm] + 0.254413 C16:1 chain [cytoplasm] + 0.564934 C18:1 chain [cytoplasm] | several | - | - | -
cardiolipin (1-16:1, 2-16:1, 3-18:1, 4-18:1) [mitochondrial membrane] SLIME rxn | cardiolipin (1-16:1, 2-16:1, 3-18:1, 4-18:1) [mitochondrial membrane] => 1.40191 cardiolipin backbone [mitochondrial membrane] + 0.508826 C16:1 chain [cytoplasm] + 0.564934 C18:1 chain [cytoplasm] | several | - | - | -
cardiolipin (1-18:0, 2-16:1, 3-18:1, 4-18:1) [mitochondrial membrane] SLIME rxn | cardiolipin (1-18:0, 2-16:1, 3-18:1, 4-18:1) [mitochondrial membrane] => 1.43198 cardiolipin backbone [mitochondrial membrane] + 0.254413 C16:1 chain [cytoplasm] + 0.284483 C18:0 chain [cytoplasm] + 0.564934 C18:1 chain [cytoplasm] | several | - | - | -
cardiolipin (1-18:1, 2-16:1, 3-18:1, 4-18:1) [mitochondrial membrane] SLIME rxn | cardiolipin (1-18:1, 2-16:1, 3-18:1, 4-18:1) [mitochondrial membrane] => 1.42997 cardiolipin backbone [mitochondrial membrane] + 0.254413 C16:1 chain [cytoplasm] + 0.8474 C18:1 chain [cytoplasm] | several | - | - | -
cardiolipin (1-16:0, 2-18:1, 3-18:1, 4-18:1) [mitochondrial membrane] SLIME rxn | cardiolipin (1-16:0, 2-18:1, 3-18:1, 4-18:1) [mitochondrial membrane] => 1.43198 cardiolipin backbone [mitochondrial membrane] + 0.256429 C16:0 chain [cytoplasm] + 0.8474 C18:1 chain [cytoplasm] | several | - | - | -
cardiolipin (1-16:1, 2-18:1, 3-18:1, 4-18:1) [mitochondrial membrane] SLIME rxn | cardiolipin (1-16:1, 2-18:1, 3-18:1, 4-18:1) [mitochondrial membrane] => 1.42997 cardiolipin backbone [mitochondrial membrane] + 0.254413 C16:1 chain [cytoplasm] + 0.8474 C18:1 chain [cytoplasm] | several | - | - | -